Transport, Inner Membrane in an organism or community that the file does not name (part 1 of 2)
Subsystem of iECS88_1305 (pascalaldo/bigg_models_data), a genome-scale metabolic model of an organism or community that the file does not name. It holds 322 reactions and 226 genes.

reaction | equation | compartment | EC | gene rule | PMID
12DGR120tipp: 1,2 diacylglycerol transport via flipping (periplasm to cytoplasm, n-C12:0) | 1,2-Diacyl-sn-glycerol (didodecanoyl, n-C12:0) [periplasm] -> 1,2-Diacyl-sn-glycerol (didodecanoyl, n-C12:0) [cytosol] | several | - | - | -
12DGR140tipp: 1,2 diacylglycerol transport via flipping (periplasm to cytoplasm, n-C14:0) | 1,2-Diacyl-sn-glycerol (ditetradecanoyl, n-C14:0) [periplasm] -> 1,2-Diacyl-sn-glycerol (ditetradecanoyl, n-C14:0) [cytosol] | several | - | - | -
12DGR141tipp: 1,2 diacylglycerol transport via flipping (periplasm to cytoplasm, n-C14:1) | 1,2-Diacyl-sn-glycerol (ditetradec-7-enoyl, n-C14:1) [periplasm] -> 1,2-Diacyl-sn-glycerol (ditetradec-7-enoyl, n-C14:1) [cytosol] | several | - | - | -
12DGR160tipp: 1,2 diacylglycerol transport via flipping (periplasm to cytoplasm, n-C16:0) | 1,2-Diacyl-sn-glycerol (dihexadecanoyl, n-C16:0) [periplasm] -> 1,2-Diacyl-sn-glycerol (dihexadecanoyl, n-C16:0) [cytosol] | several | - | - | -
12DGR161tipp: 1,2 diacylglycerol transport via flipping (periplasm to cytoplasm, n-C16:1) | 1,2-Diacyl-sn-glycerol (dihexadec-9-enoyl, n-C16:1) [periplasm] -> 1,2-Diacyl-sn-glycerol (dihexadec-9-enoyl, n-C16:1) [cytosol] | several | - | - | -
12DGR180tipp: 1,2 diacylglycerol transport via flipping (periplasm to cytoplasm, n-C18:0) | 1,2-Diacyl-sn-glycerol (dioctadecanoyl, n-C18:0) [periplasm] -> 1,2-Diacyl-sn-glycerol (dioctadecanoyl, n-C18:0) [cytosol] | several | - | - | -
12DGR181tipp: 1,2 diacylglycerol transport via flipping (periplasm to cytoplasm, n-C18:1) | 1,2-Diacyl-sn-glycerol (dioctadec-11-enoyl, n-C18:1) [periplasm] -> 1,2-Diacyl-sn-glycerol (dioctadec-11-enoyl, n-C18:1) [cytosol] | several | - | - | -
12PPDRtpp: (R)-Propane-1,2-diol facilitated transport (periplasm) | (R)-Propane-1,2-diol [periplasm] <-> (R)-Propane-1,2-diol [cytosol] | several | - | - | -
12PPDStpp: (S)-Propane-1,2-diol facilitated transport (periplasm) | (S)-Propane-1,2-diol [periplasm] <-> (S)-Propane-1,2-diol [cytosol] | several | - | - | -
14GLUCANabcpp: 1,4-alpha-D-glucan transport via ABC system (periplasm) | ATP [cytosol] + 1,4-alpha-D-glucan [periplasm] + H2O [cytosol] -> Phosphate [cytosol] + ADP [cytosol] + 1,4-alpha-D-glucan [cytosol] + H+ [cytosol] | several | - | ECS88_4508 and ECS88_4507 and ECS88_4506 and ECS88_4509 | -
23DAPPAt2pp: 2,3-diaminopropionate transport in via proton symport | 2,3-diaminopropionate [periplasm] + H+ [periplasm] -> H+ [cytosol] + 2,3-diaminopropionate [cytosol] | several | - | - | -
2AGPA120tipp: 2-Acyl-sn-glycero-3-phosphatidate (n-C12:0) transporter via facilitated diffusion (periplasm) | 2-dodecanoyl-sn-glycerol 3-phosphate [periplasm] -> 2-dodecanoyl-sn-glycerol 3-phosphate [cytosol] | several | - | ECS88_3130 | -
2AGPA140tipp: 2-Acyl-sn-glycero-3-phosphatidate (n-C14:0) transporter via facilitated diffusion (periplasm) | 2-tetradecanoyl-sn-glycerol 3-phosphate [periplasm] -> 2-tetradecanoyl-sn-glycerol 3-phosphate [cytosol] | several | - | ECS88_3130 | -
2AGPA141tipp: 2-Acyl-sn-glycero-3-phosphatidate (n-C14:1) transporter via facilitated diffusion (periplasm) | 2-tetradec-7-enoyl-sn-glycerol 3-phosphate [periplasm] -> 2-tetradec-7-enoyl-sn-glycerol 3-phosphate [cytosol] | several | - | ECS88_3130 | -
2AGPA160tipp: 2-Acyl-sn-glycero-3-phosphatidate (n-C16:0) transporter via facilitated diffusion (periplasm) | 2-hexadecanoyl-sn-glycerol 3-phosphate [periplasm] -> 2-hexadecanoyl-sn-glycerol 3-phosphate [cytosol] | several | - | ECS88_3130 | -
2AGPA161tipp: 2-Acyl-sn-glycero-3-phosphatidate (n-C16:1) transporter via facilitated diffusion (periplasm) | 2-hexadec-9-enoyl-sn-glycerol 3-phosphate [periplasm] -> 2-hexadec-9-enoyl-sn-glycerol 3-phosphate [cytosol] | several | - | ECS88_3130 | -
2AGPA180tipp: 2-Acyl-sn-glycero-3-phosphatidate (n-C18:0) transporter via facilitated diffusion (periplasm) | 2-octadecanoyl-sn-glycerol 3-phosphate [periplasm] -> 2-octadecanoyl-sn-glycerol 3-phosphate [cytosol] | several | - | ECS88_3130 | -
2AGPA181tipp: 2-Acyl-sn-glycero-3-phosphatidate (n-C18:1) transporter via facilitated diffusion (periplasm) | 2-octadec-11-enoyl-sn-glycerol 3-phosphate [periplasm] -> 2-octadec-11-enoyl-sn-glycerol 3-phosphate [cytosol] | several | - | ECS88_3130 | -
2AGPE120tipp: 2-Acyl-sn-glycero-3-phosphoethanolamine (n-C12:0) transporter via facilitated diffusion (periplasm) | 2-Acyl-sn-glycero-3-phosphoethanolamine (n-C12:0) [periplasm] -> 2-Acyl-sn-glycero-3-phosphoethanolamine (n-C12:0) [cytosol] | several | - | ECS88_3130 | -
2AGPE140tipp: 2-Acyl-sn-glycero-3-phosphoethanolamine (n-C14:0) transporter via facilitated diffusion (periplasm) | 2-Acyl-sn-glycero-3-phosphoethanolamine (n-C14:0) [periplasm] -> 2-Acyl-sn-glycero-3-phosphoethanolamine (n-C14:0) [cytosol] | several | - | ECS88_3130 | -
2AGPE141tipp: 2-Acyl-sn-glycero-3-phosphoethanolamine (n-C14:1) transporter via facilitated diffusion (periplasm) | 2-Acyl-sn-glycero-3-phosphoethanolamine (n-C14:1) [periplasm] -> 2-Acyl-sn-glycero-3-phosphoethanolamine (n-C14:1) [cytosol] | several | - | ECS88_3130 | -
2AGPE160tipp: 2-Acyl-sn-glycero-3-phosphoethanolamine (n-C16:0) transporter via facilitated diffusion (periplasm) | 2-Acyl-sn-glycero-3-phosphoethanolamine (n-C16:0) [periplasm] -> 2-Acyl-sn-glycero-3-phosphoethanolamine (n-C16:0) [cytosol] | several | - | ECS88_3130 | -
2AGPE161tipp: 2-Acyl-sn-glycero-3-phosphoethanolamine (n-C16:1) transporter via facilitated diffusion (periplasm) | 2-Acyl-sn-glycero-3-phosphoethanolamine (n-C16:1) [periplasm] -> 2-Acyl-sn-glycero-3-phosphoethanolamine (n-C16:1) [cytosol] | several | - | ECS88_3130 | -
2AGPE180tipp: 2-Acyl-sn-glycero-3-phosphoethanolamine (n-C18:0) transporter via facilitated diffusion (periplasm) | 2-Acyl-sn-glycero-3-phosphoethanolamine (n-C18:0) [periplasm] -> 2-Acyl-sn-glycero-3-phosphoethanolamine (n-C18:0) [cytosol] | several | - | ECS88_3130 | -
2AGPE181tipp: 2-Acyl-sn-glycero-3-phosphoethanolamine (n-C18:1) transporter via facilitated diffusion (periplasm) | 2-Acyl-sn-glycero-3-phosphoethanolamine (n-C18:1) [periplasm] -> 2-Acyl-sn-glycero-3-phosphoethanolamine (n-C18:1) [cytosol] | several | - | ECS88_3130 | -
2AGPG120tipp: 2-Acyl-sn-glycero-3-phosphoglycerol (n-C12:0) transporter via facilitated diffusion (periplasm) | 2-Acyl-sn-glycero-3-phosphoglycerol (n-C12:0) [periplasm] -> 2-Acyl-sn-glycero-3-phosphoglycerol (n-C12:0) [cytosol] | several | - | ECS88_3130 | -
2AGPG140tipp: 2-Acyl-sn-glycero-3-phosphoglycerol (n-C14:0) transporter via facilitated diffusion (periplasm) | 2-Acyl-sn-glycero-3-phosphoglycerol (n-C14:0) [periplasm] -> 2-Acyl-sn-glycero-3-phosphoglycerol (n-C14:0) [cytosol] | several | - | ECS88_3130 | -
2AGPG141tipp: 2-Acyl-sn-glycero-3-phosphoglycerol (n-C14:1) transporter via facilitated diffusion (periplasm) | 2-Acyl-sn-glycero-3-phosphoglycerol (n-C14:1) [periplasm] -> 2-Acyl-sn-glycero-3-phosphoglycerol (n-C14:1) [cytosol] | several | - | ECS88_3130 | -
2AGPG160tipp: 2-Acyl-sn-glycero-3-phosphoglycerol (n-C16:0) transporter via facilitated diffusion (periplasm) | 2-Acyl-sn-glycero-3-phosphoglycerol (n-C16:0) [periplasm] -> 2-Acyl-sn-glycero-3-phosphoglycerol (n-C16:0) [cytosol] | several | - | ECS88_3130 | -
2AGPG161tipp: 2-Acyl-sn-glycero-3-phosphoglycerol (n-C16:1) transporter via facilitated diffusion (periplasm) | 2-Acyl-sn-glycero-3-phosphoglycerol (n-C16:1) [periplasm] -> 2-Acyl-sn-glycero-3-phosphoglycerol (n-C16:1) [cytosol] | several | - | ECS88_3130 | -
2AGPG180tipp: 2-Acyl-sn-glycero-3-phosphoglycerol (n-C18:0) transporter via facilitated diffusion (periplasm) | 2-Acyl-sn-glycero-3-phosphoglycerol (n-C18:0) [periplasm] -> 2-Acyl-sn-glycero-3-phosphoglycerol (n-C18:0) [cytosol] | several | - | ECS88_3130 | -
2AGPG181tipp: 2-Acyl-sn-glycero-3-phosphoglycerol (n-C18:1) transporter via facilitated diffusion (periplasm) | 2-Acyl-sn-glycero-3-phosphoglycerol (n-C18:1) [periplasm] -> 2-Acyl-sn-glycero-3-phosphoglycerol (n-C18:1) [cytosol] | several | - | ECS88_3130 | -
3HPPtpp: 3-hydroxypropionate transport via proton symport (periplasm) | 3-Hydroxypropanoate [cytosol] + H+ [cytosol] -> 3-Hydroxypropanoate [periplasm] + H+ [periplasm] | several | - | - | -
5MTRtpp: 5-Methylthio-D-ribose transport via proton symport (periplasm) | 5-Methylthio-D-ribose [cytosol] + H+ [cytosol] -> 5-Methylthio-D-ribose [periplasm] + H+ [periplasm] | several | - | - | -
ACACt2pp: acetoacetate transport via proton symport  (periplasm) | H+ [periplasm] + Acetoacetate [periplasm] <-> Acetoacetate [cytosol] + H+ [cytosol] | several | - | ECS88_2372 | -
ACALDtpp: acetaldehyde reversible transport (periplasm) | Acetaldehyde [periplasm] <-> Acetaldehyde [cytosol] | several | - | none (spontaneous) | -
ACGAptspp: N-Acetyl-D-glucosamine transport via PEP:Pyr PTS  (periplasm) | Phosphoenolpyruvate [cytosol] + N-Acetyl-D-glucosamine [periplasm] -> Pyruvate [cytosol] + N-Acetyl-D-glucosamine 6-phosphate [cytosol] | several | - | (ECS88_2607 and ECS88_1115 and ECS88_2605 and ECS88_2606) or (ECS88_0704 and ECS88_2605 and ECS88_2606) | -
PYRt2rpp: pyruvate reversible transport via proton symport (periplasm) | H+ [periplasm] + Pyruvate [periplasm] <-> Pyruvate [cytosol] + H+ [cytosol] | several | - | - | -
ACMANAptspp: N-acetyl-D-mannosamine transport via PTS  (periplasm) | Phosphoenolpyruvate [cytosol] + N-Acetyl-D-mannosamine [periplasm] -> Pyruvate [cytosol] + N-Acetyl-D-mannosamine 6-phosphate [cytosol] | several | - | ECS88_1869 and ECS88_1870 and ECS88_1871 and ECS88_2605 and ECS88_2606 | -
ACMUMptspp: N-acetylmuramate transport via PEP:Pyr PTS (periplasm) | N-Acetylmuramate [periplasm] + Phosphoenolpyruvate [cytosol] -> Pyruvate [cytosol] + N-acetylmuramate 6-phosphate [cytosol] | several | - | ECS88_2607 and ECS88_2617 and ECS88_2605 and ECS88_2606 | -
ACNAMt2pp: N-acetylneuraminate proton symport (periplasm) | H+ [periplasm] + N-Acetylneuraminate [periplasm] -> N-Acetylneuraminate [cytosol] + H+ [cytosol] | several | - | ECS88_3601 | -
ACSERtpp: O-Acetyl-L-serine export via facilitated transport | O-Acetyl-L-serine [cytosol] -> O-Acetyl-L-serine [periplasm] | several | - | ECS88_2752 or ECS88_1615 | -
ACt2rpp: acetate reversible transport via proton symport (periplasm) | Acetate [periplasm] + H+ [periplasm] <-> Acetate [cytosol] + H+ [cytosol] | several | - | - | -
ACt4pp: Na+/Acetate symport (periplasm) | Sodium [periplasm] + Acetate [periplasm] -> Acetate [cytosol] + Sodium [cytosol] | several | - | ECS88_4560 | -
ADEt2rpp: adenine transport via proton symport (reversible) (periplasm) | Adenine [periplasm] + H+ [periplasm] <-> Adenine [cytosol] + H+ [cytosol] | several | - | ECS88_4070 or ECS88_4089 | -
ADNt2pp: adenosine transport in via proton symport (periplasm) | H+ [periplasm] + Adenosine [periplasm] -> Adenosine [cytosol] + H+ [cytosol] | several | - | ECS88_3247 or ECS88_2587 | -
ADNt2rpp: adenosine transport in via proton symport, reversible (periplasm) | H+ [periplasm] + Adenosine [periplasm] <-> Adenosine [cytosol] + H+ [cytosol] | several | - | ECS88_2595 | -
ADOCBLabcpp: Adenosylcobalamin transport via ABC system (periplasm) | ATP [cytosol] + H2O [cytosol] + Adenosylcobalamin [periplasm] -> Phosphate [cytosol] + ADP [cytosol] + Adenosylcobalamin [cytosol] + H+ [cytosol] | several | - | ECS88_1762 and ECS88_1760 and ECS88_0169 | -
AKGt2rpp: 2-oxoglutarate reversible transport via symport (periplasm) | H+ [periplasm] + 2-Oxoglutarate [periplasm] <-> H+ [cytosol] + 2-Oxoglutarate [cytosol] | several | - | ECS88_2762 | -
ALAALAabcpp: D-alanyl-D-alanine (DalaDala) transport via ABC system (periplasm) | ATP [cytosol] + H2O [cytosol] + D-Alanyl-D-alanine [periplasm] -> Phosphate [cytosol] + H+ [cytosol] + ADP [cytosol] + D-Alanyl-D-alanine [cytosol] | several | - | ECS88_3964 and ECS88_3963 and ECS88_3962 and ECS88_3961 and ECS88_3960 | -
ALAabcpp: L-alanine transport via ABC system (periplasm) | ATP [cytosol] + L-Alanine [periplasm] + H2O [cytosol] -> Phosphate [cytosol] + ADP [cytosol] + L-Alanine [cytosol] + H+ [cytosol] | several | - | ECS88_3851 and ECS88_3852 and ECS88_3854 and ECS88_3857 and ECS88_3853 | -
ALAt2rpp: L-alanine reversible transport via proton symport (periplasm) | H+ [periplasm] + L-Alanine [periplasm] <-> L-Alanine [cytosol] + H+ [cytosol] | several | - | - | -
ALAt2pp: L-alanine transport in via proton symport (periplasm) | H+ [periplasm] + L-Alanine [periplasm] -> L-Alanine [cytosol] + H+ [cytosol] | several | - | ECS88_4802 | -
ALAt4pp: L-alanine transport in via sodium symport (periplasm) | L-Alanine [periplasm] + Sodium [periplasm] -> Sodium [cytosol] + L-Alanine [cytosol] | several | - | ECS88_0007 | -
ALLTNt2rpp: allantoin transport in via proton symport (periplasm) | H+ [periplasm] + Allantoin [periplasm] <-> Allantoin [cytosol] + H+ [cytosol] | several | - | ECS88_0510 | -
ARBTNabcpp: aerobactin transport via ABC system (periplasm) | H2O [cytosol] + Aerobactin [periplasm] + ATP [cytosol] -> Phosphate [cytosol] + H+ [cytosol] + ADP [cytosol] + Aerobactin [cytosol] | several | - | ECS88_0164 and ECS88_0162 and ECS88_0163 | -
ARBTptspp: arbutin transport via PEP:Pyr PTS (periplasm) | Phosphoenolpyruvate [cytosol] + Arbutin [periplasm] -> Arbutin 6-phosphate [cytosol] + Pyruvate [cytosol] | several | - | (ECS88_4144 and ECS88_2605 and ECS88_2606) or (ECS88_2978 and ECS88_2605 and ECS88_2606) | -
ASCBptspp: L-ascorbate transport via PEP:Pyr PTS (periplasm) | Phosphoenolpyruvate [cytosol] + L-Ascorbate [periplasm] -> Pyruvate [cytosol] + L-ascorbate-6-phosphate [cytosol] | several | - | ECS88_2605 and ECS88_2606 and ECS88_4781 and ECS88_4780 and ECS88_4779 | -
ASNabcpp: L-asparagine transport via ABC system (periplasm) | ATP [cytosol] + H2O [cytosol] + L-Asparagine [periplasm] -> Phosphate [cytosol] + L-Asparagine [cytosol] + ADP [cytosol] + H+ [cytosol] | several | - | - | -
ASNt2rpp: L-asparagine reversible transport via proton symport (periplasm) | H+ [periplasm] + L-Asparagine [periplasm] <-> L-Asparagine [cytosol] + H+ [cytosol] | several | - | ECS88_1547 | -
ASPabcpp: L-aspartate transport via ABC system (periplasm) | ATP [cytosol] + H2O [cytosol] + L-Aspartate [periplasm] -> Phosphate [cytosol] + L-Aspartate [cytosol] + ADP [cytosol] + H+ [cytosol] | several | 3.6.3.21 | ECS88_0690 and ECS88_0689 and ECS88_0688 and ECS88_0687 | -
ASPt2rpp: L-aspartate transport in via proton symport (periplasm) reversible | L-Aspartate [periplasm] + H+ [periplasm] <-> L-Aspartate [cytosol] + H+ [cytosol] | several | - | - | -
SUCASPtpp: succinate:aspartate antiporter (periplasm) | L-Aspartate [periplasm] + Succinate [cytosol] <-> L-Aspartate [cytosol] + Succinate [periplasm] | several | - | ECS88_4724 or ECS88_4624 or ECS88_0662 | - Closed in the default model.
SUCCt2_2pp: succinate transport via proton symport (2 H) (periplasm) | 2 H+ [periplasm] + Succinate [periplasm] -> Succinate [cytosol] + 2 H+ [cytosol] | several | - | ECS88_3942 | -
CITt7pp: Citrate transport via succinate antiport (periplasm) | Succinate [cytosol] + Citrate [periplasm] -> Citrate [cytosol] + Succinate [periplasm] | several | - | ECS88_0653 | -
CITt3pp: citrate transport out via proton antiport (periplasm) | Citrate [cytosol] + H+ [periplasm] -> Citrate [periplasm] + H+ [cytosol] | several | - | - | -
SUCCt2_3pp: Succintate transport via proton symport (3 H) (periplasm) | 3 H+ [periplasm] + Succinate [periplasm] -> Succinate [cytosol] + 3 H+ [cytosol] | several | - | ECS88_4624 or ECS88_4724 | -
SUCCt3pp: succinate transport out via proton antiport (periplasm) | H+ [periplasm] + Succinate [cytosol] -> H+ [cytosol] + Succinate [periplasm] | several | - | - | -
SUCFUMtpp: succinate:fumarate antiporter (periplasm) | Succinate [cytosol] + Fumarate [periplasm] <-> Fumarate [cytosol] + Succinate [periplasm] | several | - | ECS88_4624 or ECS88_0662 or ECS88_4724 | - Closed in the default model.
SUCMALtpp: succinate:malate antiporter (periplasm) | L-Malate [periplasm] + Succinate [cytosol] <-> L-Malate [cytosol] + Succinate [periplasm] | several | - | ECS88_4724 or ECS88_4624 or ECS88_0662 | - Closed in the default model.
MALt3pp: L-malate transport out via proton antiport (periplasm) | H+ [periplasm] + L-Malate [cytosol] -> L-Malate [periplasm] + H+ [cytosol] | several | - | - | -
MALt2_2pp: Malate transport via proton symport (2 H) (periplasm) | 2 H+ [periplasm] + L-Malate [periplasm] -> L-Malate [cytosol] + 2 H+ [cytosol] | several | - | ECS88_3942 | -
MALt2_3pp: Malate transport via proton symport (3 H) (periplasm) | 3 H+ [periplasm] + L-Malate [periplasm] -> L-Malate [cytosol] + 3 H+ [cytosol] | several | - | ECS88_4624 or ECS88_4724 | -
SUCTARTtpp: succinate:D-tartrate antiporter (periplasm) | Succinate [cytosol] + D-tartrate [periplasm] <-> D-tartrate [cytosol] + Succinate [periplasm] | several | - | ECS88_4624 | - Closed in the default model.
TARTRt7pp: Tartrate/succinate antiporter (periplasm) | Succinate [cytosol] + L-tartrate [periplasm] <-> L-tartrate [cytosol] + Succinate [periplasm] | several | - | ECS88_3461 | -
ASPt2_2pp: Aspartate transport via proton symport (2 H) (periplasm) | 2 H+ [periplasm] + L-Aspartate [periplasm] -> L-Aspartate [cytosol] + 2 H+ [cytosol] | several | - | ECS88_3942 | -
ASPt2_3pp: L-asparate transport via proton symport (3 H) (periplasm) | L-Aspartate [periplasm] + 3 H+ [periplasm] -> L-Aspartate [cytosol] + 3 H+ [cytosol] | several | - | ECS88_4724 or ECS88_4624 | -
ASPt2pp: L-aspartate transport in via proton symport (periplasm) | L-Aspartate [periplasm] + H+ [periplasm] -> L-Aspartate [cytosol] + H+ [cytosol] | several | - | ECS88_4570 | -
BALAt2pp: beta-alanine transport in via proton symport (periplasm) | beta-Alanine [periplasm] + H+ [periplasm] -> H+ [cytosol] + beta-Alanine [cytosol] | several | - | ECS88_4802 | -
BTNt2ipp: Biotin transport via proton symport (periplasm) | Biotin [periplasm] + H+ [periplasm] -> Biotin [cytosol] + H+ [cytosol] | several | - | - | -
BUTSO3abcpp: butanesulfonate transport via ABC system (periplasm) | ATP [cytosol] + H2O [cytosol] + butanesulfonate [periplasm] -> Phosphate [cytosol] + ADP [cytosol] + butanesulfonate [cytosol] + H+ [cytosol] | several | - | (ECS88_0964 and ECS88_0961 and ECS88_0962) or (ECS88_0362 and ECS88_0363 and ECS88_0364) | -
BUTt2rpp: Butyrate transport via proton symport, reversible (periplasm) | H+ [periplasm] + Butyrate (n-C4:0) [periplasm] <-> Butyrate (n-C4:0) [cytosol] + H+ [cytosol] | several | - | ECS88_2372 | -
CBIuabcpp: Cobinamide transport via ABC system (uptake, periplasm) | ATP [cytosol] + Cobinamide [periplasm] + H2O [cytosol] -> Phosphate [cytosol] + ADP [cytosol] + H+ [cytosol] + Cobinamide [cytosol] | several | 3.6.3.33 | ECS88_1762 and ECS88_1760 and ECS88_0169 | -
CBL1abcpp: Cob(1)alamin transport via ABC system (periplasm) | ATP [cytosol] + Cob(I)alamin [periplasm] + H2O [cytosol] -> Phosphate [cytosol] + ADP [cytosol] + H+ [cytosol] + Cob(I)alamin [cytosol] | several | 3.6.3.33 | ECS88_1762 and ECS88_1760 and ECS88_0169 | -
CGLYabcpp: L-Cysteinylglycine (Cys-Gly) transport via ABC system (periplasm) | H2O [cytosol] + Cys-Gly [periplasm] + ATP [cytosol] -> Phosphate [cytosol] + H+ [cytosol] + ADP [cytosol] + Cys-Gly [cytosol] | several | - | ECS88_3964 and ECS88_3963 and ECS88_3962 and ECS88_3961 and ECS88_3960 | -
CHLabcpp: choline transport via ABC system (periplasm) | H2O [cytosol] + Choline [periplasm] + ATP [cytosol] -> Phosphate [cytosol] + H+ [cytosol] + ADP [cytosol] + Choline [cytosol] | several | - | ECS88_2272 and ECS88_2273 and ECS88_2274 and ECS88_2275 | -
CHLt2pp: choline transport via proton symport (periplasm) | H+ [periplasm] + Choline [periplasm] -> Choline [cytosol] + H+ [cytosol] | several | - | ECS88_0322 | -
CHTBSptspp: chitobiose transport via PEP:Pyr PTS (periplasm) | Phosphoenolpyruvate [cytosol] + N,N'-diacetylchitobiose [periplasm] -> diacetylchitobiose-6-phosphate [cytosol] + Pyruvate [cytosol] | several | - | ECS88_2606 | -
CO2tpp: CO2 transporter via diffusion (periplasm) | CO2 [periplasm] <-> CO2 [cytosol] | several | - | none (spontaneous) | -
CPGNabcpp: coprogen transport via ABC system (periplasm) | coprogen [periplasm] + H2O [cytosol] + ATP [cytosol] -> Phosphate [cytosol] + ADP [cytosol] + coprogen [cytosol] + H+ [cytosol] | several | - | ECS88_0164 and ECS88_0162 and ECS88_0163 | -
CRNabcpp: L-carnitine transport via ABC system (periplasm) | L-Carnitine [periplasm] + H2O [cytosol] + ATP [cytosol] -> Phosphate [cytosol] + H+ [cytosol] + ADP [cytosol] + L-Carnitine [cytosol] | several | - | ECS88_2943 and ECS88_2944 and ECS88_2945 | -
CRNt2rpp: L-carnitine outward transport (H+ antiport) | H+ [periplasm] + L-Carnitine [periplasm] <-> H+ [cytosol] + L-Carnitine [cytosol] | several | - | ECS88_4612 | -
CRNt7pp: Carnitine/butyrobetaine antiporter (periplasm) | gamma-butyrobetaine [cytosol] + L-Carnitine [periplasm] -> gamma-butyrobetaine [periplasm] + L-Carnitine [cytosol] | several | - | ECS88_0043 | -
CSNt2pp: cytosine transport in via proton symport (periplasm) | H+ [periplasm] + Cytosine [periplasm] -> Cytosine [cytosol] + H+ [cytosol] | several | - | ECS88_0347 | -
CTBTabcpp: crotonobetaine transport via ABC system (periplasm) | crotonobetaine [periplasm] + ATP [cytosol] + H2O [cytosol] -> Phosphate [cytosol] + ADP [cytosol] + H+ [cytosol] + crotonobetaine [cytosol] | several | - | ECS88_2943 and ECS88_2944 and ECS88_2945 | -
CTBTt2rpp: cronobetaine outward transport (H+ antiport) | crotonobetaine [periplasm] + H+ [periplasm] <-> H+ [cytosol] + crotonobetaine [cytosol] | several | - | ECS88_4612 | -
CYSDabcpp: D-cysteine uptake via ABC system (periplasm) | ATP [cytosol] + H2O [cytosol] + D-Cysteine [periplasm] -> Phosphate [cytosol] + ADP [cytosol] + D-Cysteine [cytosol] + H+ [cytosol] | several | - | - | -
CYTDt2pp: cytidine transport in via proton symport (periplasm) | H+ [periplasm] + Cytidine [periplasm] -> Cytidine [cytosol] + H+ [cytosol] | several | - | ECS88_2587 or ECS88_3247 | -
CYTDt2rpp: cytidine transport in via proton symport, reversible (periplasm) | H+ [periplasm] + Cytidine [periplasm] <-> Cytidine [cytosol] + H+ [cytosol] | several | - | ECS88_2595 | -
D-LACt2pp: D-lactate transport via proton symport (periplasm) | D-Lactate [periplasm] + H+ [periplasm] <-> D-Lactate [cytosol] + H+ [cytosol] | several | - | ECS88_3349 | -
DADNt2pp: deoxyadenosine transport in via proton symport (periplasm) | Deoxyadenosine [periplasm] + H+ [periplasm] -> H+ [cytosol] + Deoxyadenosine [cytosol] | several | - | ECS88_3247 or ECS88_2587 | -
DALAt2pp: D-alanine transport in via proton symport (periplasm) | D-Alanine [periplasm] + H+ [periplasm] -> D-Alanine [cytosol] + H+ [cytosol] | several | - | ECS88_4802 | -
DAPabcpp: M-diaminopimelic acid ABC transport (periplasm) | ATP [cytosol] + meso-2,6-Diaminoheptanedioate [periplasm] + H2O [cytosol] -> Phosphate [cytosol] + meso-2,6-Diaminoheptanedioate [cytosol] + ADP [cytosol] + H+ [cytosol] | several | - | - | -
DCYTt2pp: deoxycytidine transport in via proton symport (periplasm) | H+ [periplasm] + Deoxycytidine [periplasm] -> Deoxycytidine [cytosol] + H+ [cytosol] | several | - | ECS88_2587 or ECS88_3247 | -
DDGLCNt2rpp: 2-dehydro-3-deoxy-D-gluconate transport via proton symport, reversible (periplasm) | 2-Dehydro-3-deoxy-D-gluconate [periplasm] + H+ [periplasm] <-> 2-Dehydro-3-deoxy-D-gluconate [cytosol] + H+ [cytosol] | several | - | ECS88_4359 | -
DGSNt2pp: deoxyguanosine transport in via proton symport (periplasm) | Deoxyguanosine [periplasm] + H+ [periplasm] -> Deoxyguanosine [cytosol] + H+ [cytosol] | several | - | ECS88_3247 | -
DHAtpp: Dihydroxyacetone transport via facilitated diffusion (periplasm) | Dihydroxyacetone [periplasm] <-> Dihydroxyacetone [cytosol] | several | - | - | -
DINSt2pp: deoxyinosine transport in via proton symport (periplasm) | H+ [periplasm] + Deoxyinosine [periplasm] -> Deoxyinosine [cytosol] + H+ [cytosol] | several | - | ECS88_3247 | -
DMSOtpp: Dimethyl sulfoxide transport via diffusion (periplasm) | Dimethyl sulfoxide [periplasm] <-> Dimethyl sulfoxide [cytosol] | several | - | none (spontaneous) | -
DSERt2pp: D-serine transport in via proton symport (periplasm) | H+ [periplasm] + D-Serine [periplasm] -> H+ [cytosol] + D-Serine [cytosol] | several | - | ECS88_4802 | -
DURIt2pp: deoxyuridine transport in via proton symport (periplasm) | Deoxyuridine [periplasm] + H+ [periplasm] -> Deoxyuridine [cytosol] + H+ [cytosol] | several | - | ECS88_3247 or ECS88_2587 | -
ETHAt2pp: ethanolamine transport in via proton symport | H+ [periplasm] + Ethanolamine [periplasm] -> H+ [cytosol] + Ethanolamine [cytosol] | several | - | - | -
ETHSO3abcpp: ethanesulfonate transport via ABC system (periplasm) | ATP [cytosol] + ethanesulfonate [periplasm] + H2O [cytosol] -> Phosphate [cytosol] + ethanesulfonate [cytosol] + H+ [cytosol] + ADP [cytosol] | several | - | ECS88_0964 and ECS88_0961 and ECS88_0962 | -
ETOHtrpp: ethanol reversible transport via diffusion (periplasm) | Ethanol [periplasm] <-> Ethanol [cytosol] | several | - | none (spontaneous) | -
F6Pt6_2pp: Fructose-6-phosphate transport via phosphate antiport (periplasm) | 2 Phosphate [cytosol] + D-Fructose 6-phosphate [periplasm] -> 2 Phosphate [periplasm] + D-Fructose 6-phosphate [cytosol] | several | - | ECS88_4091 | -
FALDtpp: formaldehyde transport via diffusion (periplasm) | Formaldehyde [periplasm] <-> Formaldehyde [cytosol] | several | - | none (spontaneous) | -
FEENTERtpp: enterochelin transport (secretion) | H+ [periplasm] + Enterochelin [cytosol] -> Enterochelin [periplasm] + H+ [cytosol] | several | - | ECS88_0630 | -
FRUURt2rpp: D-fructuronate transport via proton symport, reversible (periplasm) | D-Fructuronate [periplasm] + H+ [periplasm] <-> H+ [cytosol] + D-Fructuronate [cytosol] | several | - | ECS88_4939 | -
FRUpts2pp: Fructose transport via PEP:Pyr PTS (f6p generating) (periplasm) | Phosphoenolpyruvate [cytosol] + D-Fructose [periplasm] -> Pyruvate [cytosol] + D-Fructose 6-phosphate [cytosol] | several | - | ECS88_1869 and ECS88_1870 and ECS88_1871 and ECS88_2605 and ECS88_2606 | -
FRUptspp: D-fructose transport via PEP:Pyr PTS (periplasm) | Phosphoenolpyruvate [cytosol] + D-Fructose [periplasm] -> D-Fructose 1-phosphate [cytosol] + Pyruvate [cytosol] | several | - | ECS88_2315 and ECS88_2317 and ECS88_2605 and ECS88_2606 | -
FUCtpp: L-fucose transport via proton symport (periplasm) | L-Fucose [periplasm] + H+ [periplasm] <-> L-Fucose [cytosol] + H+ [cytosol] | several | - | ECS88_3070 | -
FUMt2_2pp: Fumarate transport via proton symport (2 H) (periplasm) | 2 H+ [periplasm] + Fumarate [periplasm] -> 2 H+ [cytosol] + Fumarate [cytosol] | several | - | ECS88_3942 | -
FUMt2_3pp: Fumarate transport via proton symport (3 H) (periplasm) | 3 H+ [periplasm] + Fumarate [periplasm] -> 3 H+ [cytosol] + Fumarate [cytosol] | several | - | ECS88_4724 or ECS88_4624 or ECS88_0662 | -
G3PCabcpp: sn-glycerol-3-phosphocholine transport via ABC system (periplasm) | ATP [cytosol] + H2O [cytosol] + sn-Glycero-3-phosphocholine [periplasm] -> Phosphate [cytosol] + sn-Glycero-3-phosphocholine [cytosol] + ADP [cytosol] + H+ [cytosol] | several | - | ECS88_3849 and ECS88_3850 and ECS88_3847 and ECS88_3848 | -
G3PEabcpp: sn-glycerol-3-phosphoethanolamine transport via ABC system (periplasm) | ATP [cytosol] + sn-Glycero-3-phosphoethanolamine [periplasm] + H2O [cytosol] -> Phosphate [cytosol] + sn-Glycero-3-phosphoethanolamine [cytosol] + ADP [cytosol] + H+ [cytosol] | several | - | ECS88_3849 and ECS88_3850 and ECS88_3847 and ECS88_3848 | -
G3PGabcpp: sn-glycerol-3-phosphoglycerol transport via ABC system (periplasm) | ATP [cytosol] + H2O [cytosol] + Glycerophosphoglycerol [periplasm] -> Phosphate [cytosol] + ADP [cytosol] + H+ [cytosol] + Glycerophosphoglycerol [cytosol] | several | - | ECS88_3849 and ECS88_3850 and ECS88_3847 and ECS88_3848 | -
G3PIabcpp: sn-glycerol-3-phosphoethanolamine transport via ABC system (periplasm) | ATP [cytosol] + H2O [cytosol] + sn-Glycero-3-phospho-1-inositol [periplasm] -> Phosphate [cytosol] + ADP [cytosol] + sn-Glycero-3-phospho-1-inositol [cytosol] + H+ [cytosol] | several | - | ECS88_3849 and ECS88_3850 and ECS88_3847 and ECS88_3848 | -
G3PSabcpp: sn-glycerol-3-phosphoserine transport via ABC system (periplasm) | ATP [cytosol] + Glycerophosphoserine [periplasm] + H2O [cytosol] -> Phosphate [cytosol] + Glycerophosphoserine [cytosol] + ADP [cytosol] + H+ [cytosol] | several | - | ECS88_3849 and ECS88_3850 and ECS88_3847 and ECS88_3848 | -
G6Pt6_2pp: Glucose-6-phosphate transport via phosphate antiport (periplasm) | 2 Phosphate [cytosol] + D-Glucose 6-phosphate [periplasm] -> D-Glucose 6-phosphate [cytosol] + 2 Phosphate [periplasm] | several | - | ECS88_4091 | -
GALCTNLt2pp: L-galactonate transport via proton symport (periplasm) | L-Galactonate [periplasm] + H+ [periplasm] -> L-Galactonate [cytosol] + H+ [cytosol] | several | - | ECS88_4977 | -
GALCTNt2pp: D-galactonate transport via proton symport (periplasm) | D-Galactonate [periplasm] + H+ [periplasm] -> H+ [cytosol] + D-Galactonate [cytosol] | several | - | ECS88_4114 | -
GALCTt2rpp: D-galactarte transport via proton symport, reversible (periplasm) | H+ [periplasm] + D-Galactarate [periplasm] <-> D-Galactarate [cytosol] + H+ [cytosol] | several | - | ECS88_3057 or ECS88_3515 | -
GALTptspp: Galactitol transport via PEP:Pyr PTS (periplasm) | Galactitol [periplasm] + Phosphoenolpyruvate [cytosol] -> Galactitol 1-phosphate [cytosol] + Pyruvate [cytosol] | several | - | ECS88_2236 and ECS88_2235 and ECS88_2234 and ECS88_2605 and ECS88_2606 | -
GALURt2rpp: D-galacturonate transport via proton symport, reversible (periplasm) | D-Galacturonate [periplasm] + H+ [periplasm] <-> D-Galacturonate [cytosol] + H+ [cytosol] | several | - | ECS88_3489 | -
GALabcpp: D-galactose transport via ABC system (periplasm) | ATP [cytosol] + H2O [cytosol] + D-Galactose [periplasm] -> Phosphate [cytosol] + ADP [cytosol] + H+ [cytosol] + D-Galactose [cytosol] | several | 3.6.3.17 | (ECS88_2295 and ECS88_2296 and ECS88_2294) or (ECS88_4821 and ECS88_4818 and ECS88_4819 and ECS88_4820) | -
GALt2pp: D-galactose transport in via proton symport (periplasm) | H+ [periplasm] + D-Galactose [periplasm] -> H+ [cytosol] + D-Galactose [cytosol] | several | - | ECS88_3225 | -
GAM6Pt6_2pp: D-Glucosamine 6-phosphate transport via phosphate antiport (periplasm) | 2 Phosphate [cytosol] + D-Glucosamine 6-phosphate [periplasm] -> 2 Phosphate [periplasm] + D-Glucosamine 6-phosphate [cytosol] | several | - | ECS88_4091 | -
GAMptspp: D-glucosamine transport via PEP:Pyr PTS (periplasm) | D-Glucosamine [periplasm] + Phosphoenolpyruvate [cytosol] -> Pyruvate [cytosol] + D-Glucosamine 6-phosphate [cytosol] | several | - | ECS88_1869 and ECS88_1870 and ECS88_1871 and ECS88_2605 and ECS88_2606 | -
GLCNt2rpp: D-gluconate transport via proton symport, reversible (periplasm) | D-Gluconate [periplasm] + H+ [periplasm] <-> D-Gluconate [cytosol] + H+ [cytosol] | several | - | ECS88_4939 or ECS88_3833 or ECS88_3804 | -
GLCRt2rpp: D-glucarate transport via proton symport, reversible (periplasm) | D-Glucarate [periplasm] + H+ [periplasm] <-> D-Glucarate [cytosol] + H+ [cytosol] | several | - | ECS88_3515 or ECS88_3057 | -
GLCURt2rpp: D-glucuronate transport via proton symport, reversible (periplasm) | H+ [periplasm] + D-Glucuronate [periplasm] <-> D-Glucuronate [cytosol] + H+ [cytosol] | several | - | ECS88_4359 or ECS88_3489 | -
GLCabcpp: D-glucose transport via ABC system (periplasm) | ATP [cytosol] + H2O [cytosol] + D-Glucose [periplasm] -> Phosphate [cytosol] + ADP [cytosol] + H+ [cytosol] + D-Glucose [cytosol] | several | 3.6.3.17 | ECS88_2295 and ECS88_2296 and ECS88_2294 | -
GLCptspp: D-glucose transport via PEP:Pyr PTS (periplasm) | Phosphoenolpyruvate [cytosol] + D-Glucose [periplasm] -> D-Glucose 6-phosphate [cytosol] + Pyruvate [cytosol] | several | - | (ECS88_2607 and ECS88_1668 and ECS88_2605 and ECS88_2606) or (ECS88_2607 and ECS88_1115 and ECS88_2605 and ECS88_2606) or (ECS88_1869 and ECS88_1870 and ECS88_1871 and ECS88_2605 and ECS88_2606) | -
GLCt2pp: D-glucose transport in via proton symport (periplasm) | H+ [periplasm] + D-Glucose [periplasm] -> H+ [cytosol] + D-Glucose [cytosol] | several | - | ECS88_3225 | -
GLNabcpp: L-glutamine transport via ABC system (periplasm) | L-Glutamine [periplasm] + ATP [cytosol] + H2O [cytosol] -> Phosphate [cytosol] + ADP [cytosol] + L-Glutamine [cytosol] + H+ [cytosol] | several | 3.6.3.21 | ECS88_0829 and ECS88_0828 and ECS88_0827 | -
GLUabcpp: L-glutamate transport via ABC system (periplasm) | L-Glutamate [periplasm] + ATP [cytosol] + H2O [cytosol] -> Phosphate [cytosol] + ADP [cytosol] + H+ [cytosol] + L-Glutamate [cytosol] | several | 3.6.3.21 | ECS88_0690 and ECS88_0689 and ECS88_0688 and ECS88_0687 | -
GLUABUTt7pp: 4-aminobutyrate/glutamate antiport (periplasm) | L-Glutamate [periplasm] + 4-Aminobutanoate [cytosol] <-> L-Glutamate [cytosol] + 4-Aminobutanoate [periplasm] | several | - | ECS88_1580 | -
ABUTt2pp: 4-aminobutyrate transport in via proton symport (periplasm) | H+ [periplasm] + 4-Aminobutanoate [periplasm] -> 4-Aminobutanoate [cytosol] + H+ [cytosol] | several | - | ECS88_2927 | -
GLUt2rpp: L-glutamate transport via proton symport, reversible (periplasm) | L-Glutamate [periplasm] + H+ [periplasm] <-> H+ [cytosol] + L-Glutamate [cytosol] | several | - | ECS88_4570 | -
GLUt4pp: Na+/glutamate symport (periplasm) | L-Glutamate [periplasm] + Sodium [periplasm] -> Sodium [cytosol] + L-Glutamate [cytosol] | several | - | ECS88_4068 | -
GLYALDtpp: Glyceraldehyde facilitated diffusion (periplasm) | D-Glyceraldehyde [periplasm] <-> D-Glyceraldehyde [cytosol] | several | - | ECS88_4377 | -
GLYBabcpp: Glycine betaine transport via ABC system (periplasm) | ATP [cytosol] + H2O [cytosol] + Glycine betaine [periplasm] -> Phosphate [cytosol] + ADP [cytosol] + Glycine betaine [cytosol] + H+ [cytosol] | several | - | ECS88_2272 and ECS88_2273 and ECS88_2274 and ECS88_2275 | -
GLYBt2pp: Glycine betaine transport via proton symport (periplasm) | H+ [periplasm] + Glycine betaine [periplasm] -> H+ [cytosol] + Glycine betaine [cytosol] | several | - | ECS88_4612 | -
GLYC2Pabcpp: sn-Glycerol 2-phosphate transport via ABC system (periplasm) | ATP [cytosol] + Glycerol 2-phosphate [periplasm] + H2O [cytosol] -> Phosphate [cytosol] + Glycerol 2-phosphate [cytosol] + ADP [cytosol] + H+ [cytosol] | several | - | ECS88_3849 and ECS88_3850 and ECS88_3847 and ECS88_3848 | -
GLYC3Pabcpp: sn-Glycerol 3-phosphate transport via ABC system (periplasm) | ATP [cytosol] + Glycerol 3-phosphate [periplasm] + H2O [cytosol] -> Phosphate [cytosol] + H+ [cytosol] + ADP [cytosol] + Glycerol 3-phosphate [cytosol] | several | 3.6.3.20 | ECS88_3849 and ECS88_3850 and ECS88_3847 and ECS88_3848 | -
GLYC3Pt6pp: Glycerol-3-phosphate : phosphate antiporter (periplasm) | Phosphate [cytosol] + Glycerol 3-phosphate [periplasm] -> Glycerol 3-phosphate [cytosol] + Phosphate [periplasm] | several | - | ECS88_2387 | -
GLYCAt2rpp: D-glycerate transport via proton symport, reversible (periplasm) | H+ [periplasm] + (R)-Glycerate [periplasm] <-> (R)-Glycerate [cytosol] + H+ [cytosol] | several | - | ECS88_3057 or ECS88_3515 | -
GLYCLTt2rpp: glycolate transport via proton symport, reversible (periplasm) | Glycolate [periplasm] + H+ [periplasm] <-> H+ [cytosol] + Glycolate [cytosol] | several | - | ECS88_3349 | -
GLYCLTt4pp: glycolate transport via sodium symport (periplasm) | Glycolate [periplasm] + Sodium [periplasm] -> Glycolate [cytosol] + Sodium [cytosol] | several | - | ECS88_4560 | -
GLYCtpp: glycerol transport via channel (periplasm) | Glycerol [cytosol] <-> Glycerol [periplasm] | several | - | ECS88_4377 (can also be spontaneous) | -
GLYt2pp: glycine transport in via proton symport (periplasm) | H+ [periplasm] + Glycine [periplasm] -> Glycine [cytosol] + H+ [cytosol] | several | - | ECS88_4802 | -
GLYt2rpp: glycine reversible transport via proton symport (periplasm) | H+ [periplasm] + Glycine [periplasm] <-> Glycine [cytosol] + H+ [cytosol] | several | - | - | -
GLYt4pp: glycine transport in via sodium symport (periplasm) | Glycine [periplasm] + Sodium [periplasm] -> Sodium [cytosol] + Glycine [cytosol] | several | - | ECS88_0007 | -
GSNt2pp: guanosine transport in via proton symport (periplasm) | H+ [periplasm] + Guanosine [periplasm] -> Guanosine [cytosol] + H+ [cytosol] | several | - | ECS88_3247 | -
GUAt2pp: guanine transport in via proton symport (periplasm) | Guanine [periplasm] + H+ [periplasm] -> Guanine [cytosol] + H+ [cytosol] | several | - | ECS88_4070 | -